AGORA2 Salmonella enterica subsp enterica serovar Anatum str 06 0532: Ubiquinone and other terpenoid-quinone biosynthesis
Organism: Salmonella enterica subsp enterica serovar Anatum str 06 0532
23 reactions and 19 genes.

reaction | equation | compartment | EC | gene rule | PMID
oxidoreductase | 2-Octaprenyl-3-methyl-6-methoxy-1,4-benzoquinone + Nicotinamide adenine dinucleotide phosphate - reduced + O2 → Water + Nicotinamide adenine dinucleotide phosphate + 2-Octaprenyl-3-methyl-5-hydroxy-6-methoxy-1,4-benzoquinone | cytosol | 1.14.13.- | 1328326.3.1959_16.peg or 1328326.3.4406_16.peg | -
3-demethylubiquinone-9 3-o-methyltransferase | S-Adenosyl-L-methionine + 2-Octaprenyl-3-methyl-5-hydroxy-6-methoxy-1,4-benzoquinone ⇌ S-Adenosyl-L-homocysteine + Ubiquinone-8 | cytosol | 2.1.1.64 | 1328326.3.1455_11.peg or 1328326.3.1455_11.peg or 1328326.3.977_11.peg or 1328326.3.977_11.peg | -
S-adenosylmethione:2-demthylmenaquinone methyltransferase (menaquinone 8) | 2-Demethylmenaquinone 8 + S-Adenosyl-L-methionine ⇌ S-Adenosyl-L-homocysteine + proton + Menaquinone 8 | cytosol | - | 1328326.3.256.peg | -
S-adenosylmethione:2-demthylmenaquinole methyltransferase (menaquinone 8) | 2-Demethylmenaquinol 8 + S-Adenosyl-L-methionine → S-Adenosyl-L-homocysteine + proton + Menaquinol 8 | cytosol | 2.1.1.163 | - | -
Chorismate pyruvate lyase | chorismate → 4-hydroxybenzoate + Pyruvate | cytosol | 4.1.3.40 | 1328326.3.1148_1.peg | -
Hydroxybenzoate octaprenyltransferase | 4-hydroxybenzoate + all-trans-Octaprenyl diphosphate → 3-Octaprenyl-4-hydroxybenzoate + Diphosphate | cytosol | 2.5.1.39 | 1328326.3.1147_4.peg | -
Octaprenyl-hydroxybenzoate decarboxylase | 3-Octaprenyl-4-hydroxybenzoate + proton → 2-Octaprenylphenol + Carbon dioxide | cytosol | 4.1.1.- | 1328326.3.264_6.peg | -
2-Octaprenylphenol hydroxylase (anaerobic) | 2-Octaprenylphenol + 2 ATP + 3 Water + Nicotinamide adenine dinucleotide → 2-Octaprenyl-6-hydroxyphenol + 2 ADP + 3 proton + Nicotinamide adenine dinucleotide - reduced + 2 hydrogenphosphate | cytosol | - | - | -
2-octaprenyl-6-hydroxyphenol methylase | 2-Octaprenyl-6-hydroxyphenol + S-Adenosyl-L-methionine → 2-Octaprenyl-6-methoxyphenol + S-Adenosyl-L-homocysteine + proton | cytosol | 2.1.1.222, 2.1.1.64 | 1328326.3.1455_11.peg or 1328326.3.1455_11.peg or 1328326.3.977_11.peg or 1328326.3.977_11.peg | -
2-octaprenyl-6-methoxyphenol hydroxylase | 2-Octaprenyl-6-methoxyphenol + O2 → 2-Octaprenyl-6-methoxy-1,4-benzoquinone + Water | cytosol | 1.14.13.- | 1328326.3.4407.peg | -
2-octaprenyl-6-methoxyphenol hydroxylase (anaerobic) | 2-Octaprenyl-6-methoxyphenol + 2 ATP + 3 Water + Nicotinamide adenine dinucleotide → 2-Octaprenyl-6-methoxy-1,4-benzoquinol + 2 ADP + 3 proton + Nicotinamide adenine dinucleotide - reduced + 2 hydrogenphosphate | cytosol | 1.14.13.- | - | -
2-Octaprenyl-6-methoxy-benzoquinol methylase | 2-Octaprenyl-6-methoxy-1,4-benzoquinol + S-Adenosyl-L-methionine → 2-Octaprenyl-3-methyl-6-methoxy- 1,4-benzoquinol + S-Adenosyl-L-homocysteine + proton | cytosol | 2.1.1.201 | - | -
2-Octaprenyl-3-methyl-6-methoxy-1,4-benzoquinol hydroxylase (anaerobic) | 2-Octaprenyl-3-methyl-6-methoxy- 1,4-benzoquinol + 2 ATP + 3 Water + Nicotinamide adenine dinucleotide → 2-Octaprenyl-3-methyl-5-hydroxy-6-methoxy-1,4-benzoquinol + 2 ADP + 3 proton + Nicotinamide adenine dinucleotide - reduced + 2 hydrogenphosphate | cytosol | 1.14.13.- | - | -
3-Dimethylubiquinonol 3-methyltransferase | 2-Octaprenyl-3-methyl-5-hydroxy-6-methoxy-1,4-benzoquinol + S-Adenosyl-L-methionine → S-Adenosyl-L-homocysteine + proton + Ubiquinol-8 | cytosol | 2.1.1.64 | - | -
isochorismate synthase | chorismate ⇌ Isochorismate | cytosol | 5.4.99.6 | 1328326.3.1421.peg | -
2-succinyl-5-enolpyruvyl-6-hydroxy-3-cyclohexene-1-carboxylic-acid synthase | 2-Oxoglutarate + proton + Isochorismate → 2-Succinyl-5-enolpyruvyl-6-hydroxy-3-cyclohexene-1-carboxylate + Carbon dioxide | cytosol | 2.2.1.9 | 1328326.3.1422.peg | -
2-succinyl-6-hydroxy-2,4-cyclohexadiene-1-carboxylate synthase | 2-Succinyl-5-enolpyruvyl-6-hydroxy-3-cyclohexene-1-carboxylate → 2-Succinyl-6-hydroxy-2,4-cyclohexadiene-1-carboxylate + Pyruvate | cytosol | 4.2.99.20 | 1328326.3.1423.peg | -
O-succinylbenzoate-CoA synthase | 2-Succinyl-6-hydroxy-2,4-cyclohexadiene-1-carboxylate → Water + o-Succinylbenzoate | cytosol | 4.2.1.- | 1328326.3.1425.peg | -
o-succinylbenzoate-CoA ligase | ATP + Coenzyme A + o-Succinylbenzoate → AMP + Diphosphate + O-Succinylbenzoyl-CoA | cytosol | 6.2.1.26 | 1328326.3.1426.peg | -
1,4-dihydroxy-2-naphthoyl-CoA synthase | proton + O-Succinylbenzoyl-CoA → 1,4-Dihydroxy-2-naphthoyl-CoA + Water | cytosol | - | L089_RS0107135 or L089_RS0122210 | -
1,4-dihydroxy-2-naphthoyl-CoA hydrolase | 1,4-Dihydroxy-2-naphthoyl-CoA + Water → Coenzyme A + 1,4-Dihydroxy-2-naphthoate + proton | cytosol | - | 1328326.3.3970.peg | -
1,4-dihydroxy-2-naphthoate octaprenyltransferase | 1,4-Dihydroxy-2-naphthoate + all-trans-Octaprenyl diphosphate → 2-Demethylmenaquinone 8 + Carbon dioxide + proton + Diphosphate | cytosol | - | 1328326.3.376.peg | -
naphthoate synthase | O-Succinylbenzoyl-CoA → Coenzyme A + 1,4-Dihydroxy-2-naphthoate | cytosol | 4.1.3.36 | 1328326.3.1424.peg | -